Path2Models BMID000000142522: Fatty acid elongation
Organism: Coprococcus catus GD/7
1 reaction and 2 genes.
The model assigns no subsystems; reactions are grouped by the KEGG pathway of their KEGG reaction, so a group may be only a fragment of its pathway. Arrows are two-way because the pipeline did not curate directions.

- CoA + 3-oxohexanoyl-CoA ⇌ acetyl-CoA(4-) + butanoyl-CoA in the intracellular. butanoyl-CoA:acetyl-CoA C-butanoyltransferase (EC 2.3.1.155, 2.3.1.16, 2.3.1.9), encoded by CC1_15940 or CC1_18420.

Genes: CC1_15940, CC1_18420